Arginine and proline metabolism in Actinobacillus pleuropneumoniae serovar 2 str 4226
Subsystem of AGORA2 Actinobacillus pleuropneumoniae serovar 2 str 4226, a genome-scale metabolic model of Actinobacillus pleuropneumoniae serovar 2 str 4226, version 2.01. It holds 26 reactions and 38 genes.

1. 1-Pyrroline-4-hydroxy-2-carboxylate aminohydrolase (decyclizing), EC 3.5.4.22
   1-Pyrroline-4-hydroxy-2-carboxylate + Water + proton ⇌ 2,5-Dioxopentanoate + Ammonium  (cytosol)
   Genes: APP2_RS04880

2. 5-deoxyadenosine nuclosidase
   5-Deoxyadenosine + Water → 5-deoxyribose + Adenine  (cytosol)

3. acetylornithine transaminase, EC 2.6.1.11
   N(2)-acetyl-L-ornithine + 2-Oxoglutarate ⇌ 2-acetamido-5-oxopentanoate + L-glutamate  (cytosol)
   Genes: 754254.4.1146_7.peg

4. glutamate 5-kinase, EC 2.7.2.11
   ATP + L-glutamate → ADP + L-Glutamate 5-phosphate  (cytosol)
   Genes: 754254.4.1245.peg

5. Glutamate-5-semialdehyde dehydrogenase, reversible, EC 1.2.1.41
   L-Glutamate 5-phosphate + proton + Nicotinamide adenine dinucleotide phosphate - reduced ⇌ L-Glutamate 5-semialdehyde + Nicotinamide adenine dinucleotide phosphate + hydrogenphosphate  (cytosol)
   Genes: 754254.4.49.peg

6. ornithine transacetylase, EC 2.3.1.35
   N(2)-acetyl-L-ornithine + L-glutamate ⇌ N-acetyl-L-glutamate(2-) + Ornithine  (cytosol)
   Genes: 754254.4.1730.peg

7. L-Arginine:glycine amidinotransferase
   4-Aminobutanoate + L-arginine ⇌ 4-Guanidinobutanoate + Ornithine  (cytosol)
   Genes: WP_005600018.1 or APP2_RS01040

8. 4-Guanidinobutanoate amidinohydrolase
   4-Guanidinobutanoate + Water ⇌ 4-Aminobutanoate + Urea  (cytosol)
   Genes: APP2_RS01630

9. urease, EC 3.5.1.5
   Water + 2 proton + Urea → Carbon dioxide + 2 Ammonium  (cytosol)
   Genes: (APP2_RS09205 and APP2_RS09195 and APP2_RS09200) or ((DRF63_RS08850 or APP2_RS09230) and (APP2_RS09225 or WP_005602343.1) and (APP2_RS09215 or ureE) and (WP_005619622.1 or APP2_RS09220))

10. Adenosylmethionine Decarboxylase, EC 4.1.1.50
   S-Adenosyl-L-methionine + proton → S-Adenosylmethioninamine + Carbon dioxide  (cytosol)

11. Arginine racemase
   L-arginine ⇌ D-arginine  (cytosol)
   Genes: APP2_RS06270

12. Carbamate kinase
   ATP + Carbon dioxide + Ammonium → ADP + Carbamoyl phosphate + 2 proton  (cytosol)
   Genes: APP2_RS01915 or WP_005601883.1

13. N-acetylornithine carbamoyltransferase, EC 2.1.3.9
   N(2)-acetyl-L-ornithine + Carbamoyl phosphate → N-Acetyl-L-citrulline + hydrogenphosphate  (cytosol)
   Genes: WP_005601360.1 or APP2_RS09970

14. Creatinine iminohydrolase
   creatinine + Water + proton ⇌ N-Methylhydantoin + Ammonium  (cytosol)
   Genes: APP2_RS04890

15. L-Erythro-4-Hydroxyglutamate:2-Oxoglutarate Aminotransferase, EC 2.6.1.1
   2-Oxoglutarate + erythro-4-hydroxy-L-glutamate(1-) → 4-hydroxy-2-oxoglutarate(2-) + L-glutamate  (cytosol)
   Genes: APP2_RS03830

16. 2-dehydro-3-deoxy-phosphogluconate aldolase, EC 4.1.2.14
   4-hydroxy-2-oxoglutarate(2-) ⇌ glyoxylate + Pyruvate  (cytosol)
   Genes: (APP2_RS10340 and APP2_RS10340) or APP2_RS10340

17. gamma-glutamyl-gamma aminobutyric acid dehydrogenase, EC 1.2.1.-
   gamma-glutamyl-gamma-butyraldehyde + Water + Nicotinamide adenine dinucleotide phosphate ⇌ gamma-glutamyl-gamma aminobutyric acid + 2 proton + Nicotinamide adenine dinucleotide phosphate - reduced  (cytosol)
   Genes: APP2_RS06520 or WP_005619186.1 or asd or APP2_RS00750

18. Gamma-glutamyl-gamma aminobutyric acid dehydrogenase, NAD, EC 1.2.1.-
   gamma-glutamyl-gamma-butyraldehyde + Water + Nicotinamide adenine dinucleotide ⇌ gamma-glutamyl-gamma aminobutyric acid + 2 proton + Nicotinamide adenine dinucleotide - reduced  (cytosol)
   Genes: APP2_RS00750 or asd or APP2_RS06520 or WP_005619186.1

19. S-Adenosyl-L-methionine:[myelin-basic-protein]-arginine N-omega methyltransferase
   S-Adenosyl-L-methionine + [Myeline basic protein] L-arginine ⇌ S-Adenosyl-L-homocysteine + proton + [Myeline basic protein] N(omega)-methyl-L-arginine  (cytosol)
   Genes: WP_005619100.1

20. methylthioadenosine nucleosidase, EC 3.2.2.16
   5-Methylthioadenosine + Water → 5-Methylthio-D-ribose + Adenine  (cytosol)
   Genes: APP2_RS09100 and APP2_RS09100

21. L-ProlineNADP+ 5-oxidoreductase, EC 1.5.1.2
   Nicotinamide adenine dinucleotide phosphate + L-proline ⇌ 1-Pyrroline-5-carboxylate + 2 proton + Nicotinamide adenine dinucleotide phosphate - reduced  (cytosol)
   Genes: WP_005600189.1 or APP2_RS01565

22. L-ProlineNAD+ 5-Oxidoreductase, EC 1.5.1.2, 1.5.99.8
   Nicotinamide adenine dinucleotide + L-proline → 1-Pyrroline-5-carboxylate + 2 proton + Nicotinamide adenine dinucleotide - reduced  (cytosol)
   Genes: APP2_RS01565 or WP_005600189.1

23. Proline Dehydrogenase, EC 1.5.-.-, 1.5.99.8
   Flavin adenine dinucleotide oxidized + L-proline → 1-Pyrroline-5-carboxylate + Flavin adenine dinucleotide reduced + proton  (cytosol)
   Genes: APP2_RS01295

24. Proline dehydrogenase (trans-4-Hydroxy-L-proline), EC 1.5.99.8
   trans-4-hydroxy-L-proline + Flavin adenine dinucleotide oxidized ⇌ L-1-Pyrroline-3-hydroxy-5-carboxylate + Flavin adenine dinucleotide reduced + proton  (cytosol)
   Genes: APP2_RS01295

25. Spermidine:putrescine 4-aminobutyltransferase
   Putrescine + Spermidine ⇌ trimethylenediaminium + Homospermidine  (cytosol)
   Genes: APP2_RS03735 or WP_005618973.1

26. Putrescine:putrescine 4-aminobutyltransferase (ammonia-forming)
   2 Putrescine ⇌ Homospermidine + Ammonium  (cytosol)
   Genes: WP_005618973.1 or APP2_RS03735

Genes: APP2_RS04880, APP2_RS01630, WP_005601360.1, APP2_RS09970, 754254.4.1146_7.peg, WP_005600018.1, APP2_RS01040, APP2_RS06270, APP2_RS01915, WP_005601883.1, APP2_RS04890, APP2_RS10340, APP2_RS03830, 754254.4.49.peg, APP2_RS06520, WP_005619186.1, asd, APP2_RS00750, 754254.4.1245.peg, WP_005619100.1, APP2_RS09100, 754254.4.1730.peg, WP_005600189.1, APP2_RS01565, APP2_RS01295, APP2_RS03735, WP_005618973.1, APP2_RS09205, APP2_RS09195, APP2_RS09200, DRF63_RS08850, APP2_RS09230, APP2_RS09225, WP_005602343.1, APP2_RS09215, ureE, WP_005619622.1, APP2_RS09220